One subsystem of Path2Models BMID000000141479, a genome-scale metabolic model of Helicobacter pylori (strain J99 / ATCC 700824): 2 reactions and 2 genes.
The model assigns no subsystems; reactions are grouped by the KEGG pathway of their KEGG reaction, so a group may be only a fragment of its pathway. Arrows are two-way because the pipeline did not curate directions.

reaction | equation | compartment | EC | gene rule | PMID
ATP:D-glucose 6-phosphotransferase | H(+) + beta-D-glucose 6-phosphate(2-) + ADP ⇌ ATP + D-glucopyranose | intracellular | 2.7.1.1, 2.7.1.2 | jhp1029 | -
FMNH2:NADP+ oxidoreductase | 2 H(+) + flavin mononucleotide + NADPH ⇌ FMNH2 + NADP(+) | intracellular | 1.5.1.-, 1.5.1.29, 1.5.1.38, 1.5.1.39 | MetaCyc_GJB9_597_MONOMER | -

Subsystem: Butirosin and neomycin biosynthesis